One subsystem of Chlamydomonas_reinhardtii_SEED_model (dengxiao01/model_contorl), a genome-scale metabolic model of Chlamydomonas reinhardtii: 9 reactions and 1 gene.
The model file names no subsystems; reactions are grouped by the subsystem or pathway that their identifiers have in BiGG, VMH, KEGG or MetaCyc, so a group may be only a fragment of its pathway.

reaction | equation | compartment | EC | gene rule | PMID
Isoleucine transaminase | 2-Oxoglutarate + L-Isoleucine <-> L-Glutamate + 3MOP | cytosol_0 | 2.6.1.42 | Cre05.g245900.t1.2 | -
branched chain amino acid transaminase | 2-Oxoglutarate + L-Leucine <-> L-Glutamate + 4MOP | cytosol_0 | 2.6.1.42, 2.6.1.6, 2.6.1.67 | Cre05.g245900.t1.2 | -
Valine transaminase | 2-Oxoglutarate + L-Valine <-> L-Glutamate + 3-Methyl-2-oxobutanoate | cytosol_0 | 2.6.1.42, 2.6.1.6 | Cre05.g245900.t1.2 | -
Isoleucine transaminase d0 | 2-Oxoglutarate + L-Isoleucine <-> L-Glutamate + 3MOP | stroma_0 | 2.6.1.42 | Cre05.g245900.t1.2 | -
branched chain amino acid transaminase d0 | 2-Oxoglutarate + L-Leucine <-> L-Glutamate + 4MOP | stroma_0 | 2.6.1.42, 2.6.1.6, 2.6.1.67 | Cre05.g245900.t1.2 | -
Valine transaminase d0 | 2-Oxoglutarate + L-Valine <-> L-Glutamate + 3-Methyl-2-oxobutanoate | stroma_0 | 2.6.1.42, 2.6.1.6 | Cre05.g245900.t1.2 | -
Isoleucine transaminase m0 | 2-Oxoglutarate + L-Isoleucine <-> L-Glutamate + 3MOP | mitochondria_0 | 2.6.1.42 | Cre05.g245900.t1.2 | -
branched chain amino acid transaminase m0 | 2-Oxoglutarate + L-Leucine <-> L-Glutamate + 4MOP | mitochondria_0 | 2.6.1.42, 2.6.1.6, 2.6.1.67 | Cre05.g245900.t1.2 | -
Valine transaminase m0 | 2-Oxoglutarate + L-Valine <-> L-Glutamate + 3-Methyl-2-oxobutanoate | mitochondria_0 | 2.6.1.42, 2.6.1.6 | Cre05.g245900.t1.2 | -

Subsystem: Valine, leucine and isoleucine degradation